pyrimidine deoxyribonucleotides de novo biosynthesis II in an organism or community that the file does not name
Subsystem of Generated by homology with MetaCyc database (JunGeng/Microbiota-D3), a genome-scale metabolic model of an organism or community that the file does not name. It holds 3 reactions and 3 genes.

- dUTP + H2O -> dUMP + diphosphate + H+ in the system. dUTP diphosphatase;dUTP pyrophosphohydrolase;deoxyuridine 5'-triphosphate nucleotidohydrolase;deoxyuridine triphosphatase (EC 3.6.1.23, 3.6.1.9), encoded by WP_012743118.1.
- dUMP + (-)CH2H4folate -> DIHYDROFOLATE-GLU-N + dTMP in the system. dTMP synthase;thymidylate synthase;5,10-methylenetetrahydrofolate:dUMP C-methyltransferase (EC 2.1.1.45), encoded by WP_012742107.1.
- ATP + dTDP -> ADP + dTTP in the system. dTDP kinase (EC 2.7.4.6), encoded by WP_012741346.1.

Genes: WP_012743118.1, WP_012741346.1, WP_012742107.1